Bartonella bacilliformis KC583 (ModelSEED/ProjectNotebooks): Pyruvate metabolism
Organism: Bartonella bacilliformis KC583
4 reactions and 6 genes.
The model file names no subsystems; reactions are grouped by the subsystem or pathway that their identifiers have in BiGG, VMH, KEGG or MetaCyc, so a group may be only a fragment of its pathway.

1. (S)-Malate:NADP+ oxidoreductase(oxaloacetate-decarboxylating), EC 1.1.1.38, 1.1.1.39
   L-Malate + NAD → NADH + Pyruvate + CO2  (cytosol)
   Genes: peg_302

2. ATP:pyruvate,orthophosphate phosphotransferase, EC 2.7.9.1
   H+ + Phosphate + Pyruvate + ATP ⇌ PPi + Phosphoenolpyruvate + AMP  (cytosol)
   Genes: peg_464

3. (S)-Lactate:ferricytochrome-c 2-oxidoreductase, EC 1.1.2.3
   L-Lactate + 2 Cytochrome c3+ ⇌ 2 Cytochrome c2+ + 2 H+ + Pyruvate  (cytosol)
   Genes: peg_949 and peg_950 and peg_951

4. (S)-Malate:NADP+ oxidoreductase(oxaloacetate-decarboxylating), EC 1.1.1.40
   L-Malate + NADP → NADPH + Pyruvate + CO2  (cytosol)
   Genes: peg_82

Genes: peg_464, peg_302, peg_949, peg_950, peg_951, peg_82